Phenylalanine, tyrosine and tryptophan biosynthesis in Gardnerella vaginalis
Subsystem of 2702.434 (emmamglass/bacterialvaginosis_interactions), a genome-scale metabolic model of Gardnerella vaginalis. It holds 14 reactions and 12 genes.
The model file names no subsystems; reactions are grouped by the subsystem or pathway that their identifiers have in BiGG, VMH, KEGG or MetaCyc, so a group may be only a fragment of its pathway.
Gene identifiers with a prefix, such as gvg:HMPREF0421_20764, appear to be sequence matches in KEGG and can belong to other species.

reaction | equation | compartment | EC | gene rule | PMID
rxn27110_c: Shikimate 5-Dehydrogenase | Shikimate + NADP <-> 3-Dehydroshikimate + NADPH + H+ | cytosol | 1.1.1.25, 1.1.1.282 | gvg:HMPREF0421_20764 | -
rxn30580_c: 3-DEHYDROQUINATE-DEHYDRATASE-RXN | 5-Dehydroquinate <-> H2O + 3-Dehydroshikimate | cytosol | 4.2.1.10 | gvg:HMPREF0421_21085 | -
rxn38274_c: ANPRT | Anthranilate + PRPP -> N-5-phosphoribosyl-anthranilate + PPi + H+ | cytosol | 2.4.2.18 | daa:AKL17_1428 | -
rxn02508_c: N-(5-Phospho-beta-D-ribosyl)anthranilate ketol-isomerase | N-5-phosphoribosyl-anthranilate <-> 1-(2-carboxyphenylamino)-1-deoxyribulose 5-phosphate | cytosol | 5.3.1.24 | - | -
rxn02507_c: 1-(2-Carboxyphenylamino)-1-Deoxy-D-Ribulose-5-Phosphate Carboxy-Lyase(Cyclizing) | 1-(2-carboxyphenylamino)-1-deoxyribulose 5-phosphate + H+ -> Indoleglycerol phosphate + H2O + CO2 | cytosol | 4.1.1.48 | - | -
rxn19253_c: L-Arogenate hydro-lyase (decarboxylating) | Pretyrosine + H+ -> H2O + CO2 + L-Phenylalanine | cytosol | 4.2.1.51, 4.2.1.91 | bbay:A4V04_08065 or gvh:HMPREF9231_0415 or vbr:A6E01_16510 | -
rxn38069_c: Dahpsyn-Rxn.N | H2O + Phosphoenolpyruvate + D-Erythrose4-phosphate -> DAHP + Phosphate | cytosol | 2.5.1.54, 4.1.2.15 | gvg:HMPREF0421_20347 | -
rxn32559_c: 3-Dehydroquinate-Synthase-Rxn.D | DAHP -> Phosphate + 5-Dehydroquinate | cytosol | 4.2.3.4 | gvg:HMPREF0421_21086 | -
rxn38710_c: ATP:shikimate 3-phosphotransferase | ATP + Shikimate <-> ADP + H+ + 3-phosphoshikimate | cytosol | 2.7.1.71 | gvg:HMPREF0421_21086 | -
rxn33166_c: 3-Phosphoshikimate 1-Carboxyvinyltransferase | Phosphoenolpyruvate + 3-phosphoshikimate -> 5-O--1-Carboxyvinyl-3-phosphoshikimate + Phosphate | cytosol | 2.5.1.19 | gvg:HMPREF0421_20573 | -
rxn32460_c: Chorismate Synthase | 5-O--1-Carboxyvinyl-3-phosphoshikimate -> Phosphate + Chorismate | cytosol | 4.2.3.5 | gvh:HMPREF9231_0449 | -
rxn33299_c: Chorismate Mutase | Chorismate -> Prephenate | cytosol | 5.4.99.5 | gvh:HMPREF9231_1339 or gvh:HMPREF9231_0415 | -
rxn33078_c: Prephenate Dehydrogenase | NAD + Prephenate -> NADH + CO2 + p-hydroxyphenylpyruvate | cytosol | 1.3.1.12 | gvg:HMPREF0421_21121 | -
rxn33346_c: Prephenate Dehydratase | H+ + Prephenate -> H2O + CO2 + Phenylpyruvate | cytosol | 4.2.1.51, 4.2.1.91 | bbay:A4V04_08065 or gvh:HMPREF9231_0415 or vbr:A6E01_16510 | -

Genes: gvg:HMPREF0421_20573, gvg:HMPREF0421_20764, gvg:HMPREF0421_21085, gvh:HMPREF9231_1339, gvh:HMPREF9231_0415, daa:AKL17_1428, gvg:HMPREF0421_21121, gvh:HMPREF9231_0449, bbay:A4V04_08065, vbr:A6E01_16510, gvg:HMPREF0421_20347, gvg:HMPREF0421_21086